One subsystem of Path2Models BMID000000142319, a genome-scale metabolic model of alpha proteobacterium HIMB59: 1 reaction and 1 gene.
The model assigns no subsystems; reactions are grouped by the KEGG pathway of their KEGG reaction, so a group may be only a fragment of its pathway. Arrows are two-way because the pipeline did not curate directions.

1. Acetyl-CoA:acetyl-CoA C-acetyltransferase, EC 2.3.1.16, 2.3.1.9
   CoA + acetoacetyl-CoA(4-) <=> 2 acetyl-CoA(4-)  (intracellular)
   Genes: HIMB59_00002740

Subsystem: Synthesis and degradation of ketone bodies